Biosynthesis of nucleotide sugars - Aquihabitans sp. G128
KEGG pathway aqz01250
Organism: Aquihabitans sp. G128 (Prokaryotes > Bacteria > Actinomycetota > Aquihabitans)
Genes are placed on KEGG's reference pathway by orthology. The organism may not use every step.
Class: Pathway map

[dTDP-L-Rha biosynthesis, Glc-1P => dTDP-L-Rha (module M00793, complete in this genome)]
(1) D-Glucose 1-phosphate => dTDP-glucose. dTTP + D-Glucose 1-phosphate <=> Diphosphate + dTDP-glucose (R02328, EC 2.7.7.24). Catalysed by glucose-1-phosphate thymidylyltransferase: KSP35_01125.
(2) dTDP-glucose => dTDP-4-oxo-6-deoxy-D-glucose. dTDP-glucose <=> dTDP-4-oxo-6-deoxy-D-glucose + H2O (R06513, EC 4.2.1.46). Catalysed by dTDP-glucose 4,6-dehydratase: KSP35_00825, rfbB (KSP35_01115).
(3) dTDP-4-oxo-6-deoxy-D-glucose <=> dTDP-4-dehydro-beta-L-rhamnose (R06514, EC 5.1.3.13). Catalysed by dTDP-4-dehydrorhamnose 3,5-epimerase: KSP35_01120.
(4) dTDP-4-dehydro-beta-L-rhamnose => dTDP-L-rhamnose. dTDP-L-rhamnose + NADP+ <=> dTDP-4-dehydro-beta-L-rhamnose + NADPH + H+ (R02777, EC 1.1.1.133). Catalysed by dTDP-4-dehydrorhamnose reductase: rfbD (KSP35_01110).

[UDP-Glc biosynthesis, Glc => UDP-Glc (module M00549, complete in this genome)]
(1) alpha-D-Glucose => alpha-D-Glucose 6-phosphate. ATP + alpha-D-Glucose <=> ADP + alpha-D-Glucose 6-phosphate (R01786, EC 2.7.1.2). Catalysed by glucokinase: KSP35_05615, KSP35_05730, KSP35_07070.
(2) alpha-D-Glucose 6-phosphate => D-Glucose 1-phosphate. D-Glucose 1-phosphate <=> alpha-D-Glucose 6-phosphate (R00959, EC 5.4.2.2). Catalysed by phosphomannomutase / phosphoglucomutase: KSP35_03995.
(3) D-Glucose 1-phosphate => UDP-glucose. UTP + D-Glucose 1-phosphate <=> Diphosphate + UDP-glucose (R00289, EC 2.7.7.9). Catalysed by UTP--glucose-1-phosphate uridylyltransferase: galU (KSP35_11010).

[GDP-Man biosynthesis, Fru-6P => GDP-Man (module M01000, complete in this genome)]
(1) D-Fructose 6-phosphate <=> D-Mannose 6-phosphate. D-Mannose 6-phosphate <=> D-Fructose 6-phosphate (R00772, EC 5.3.1.8). Catalysed by mannose-6-phosphate isomerase: manA (KSP35_03650); glucose/mannose-6-phosphate isomerase: KSP35_08515.
(2) D-Mannose 6-phosphate <=> D-Mannose 1-phosphate (R01818, EC 5.4.2.8). Catalysed by phosphomannomutase: manB (KSP35_08525), KSP35_10915; phosphomannomutase / phosphoglucomutase: KSP35_03995; mannose-1-phosphate guanylyltransferase / phosphomannomutase: KSP35_04000.
(3) D-Mannose 1-phosphate => GDP-mannose. GTP + D-Mannose 1-phosphate <=> Diphosphate + GDP-mannose (R00885, EC 2.7.7.13). Catalysed by mannose-1-phosphate guanylyltransferase: KSP35_00860; mannose-1-phosphate guanylyltransferase / phosphomannomutase: KSP35_04000.

[UDP-Gal biosynthesis, Gal => UDP-Gal (module M00554, complete in this genome)]
(1) alpha-D-Galactose => alpha-D-Galactose 1-phosphate. ATP + alpha-D-Galactose <=> ADP + alpha-D-Galactose 1-phosphate (R01092, EC 2.7.1.6). Catalysed by galactokinase: KSP35_06875.
(2) alpha-D-Galactose 1-phosphate => UDP-alpha-D-galactose. UDP-glucose + alpha-D-Galactose 1-phosphate <=> D-Glucose 1-phosphate + UDP-alpha-D-galactose (R00955, EC 2.7.7.12). Catalysed by UDPglucose--hexose-1-phosphate uridylyltransferase: KSP35_06870, KSP35_10260.

[UDP-MurNAc biosynthesis, Fru-6P => UDP-MurNAc (module M00995, partly present)]
(1) D-Fructose 6-phosphate => D-Glucosamine 6-phosphate. L-Glutamine + D-Fructose 6-phosphate <=> L-Glutamate + D-Glucosamine 6-phosphate (R00768, EC 2.6.1.16). Catalysed by glutamine---fructose-6-phosphate transaminase (isomerizing): glmS (KSP35_06950), KSP35_18730.
(2) D-Glucosamine 6-phosphate => alpha-D-Glucosamine 1-phosphate. Reaction R02060. No gene is listed for this step.
(3) alpha-D-Glucosamine 1-phosphate => N-Acetyl-alpha-D-glucosamine 1-phosphate. Acetyl-CoA + alpha-D-Glucosamine 1-phosphate <=> CoA + N-Acetyl-alpha-D-glucosamine 1-phosphate (R05332, EC 2.3.1.157). Catalysed by bifunctional UDP-N-acetylglucosamine pyrophosphorylase / glucosamine-1-phosphate N-acetyltransferase: KSP35_22255.
(4) N-Acetyl-alpha-D-glucosamine 1-phosphate => UDP-N-acetyl-alpha-D-glucosamine. UTP + N-Acetyl-alpha-D-glucosamine 1-phosphate <=> Diphosphate + UDP-N-acetyl-alpha-D-glucosamine (R00416, EC 2.7.7.23). Catalysed by bifunctional UDP-N-acetylglucosamine pyrophosphorylase / glucosamine-1-phosphate N-acetyltransferase: KSP35_22255.
(5) UDP-N-acetyl-alpha-D-glucosamine => UDP-N-acetyl-3-(1-carboxyvinyl)-D-glucosamine. Phosphoenolpyruvate + UDP-N-acetyl-alpha-D-glucosamine <=> UDP-N-acetyl-3-(1-carboxyvinyl)-D-glucosamine + Orthophosphate (R00660, EC 2.5.1.7). Catalysed by UDP-N-acetylglucosamine 1-carboxyvinyltransferase: murA (KSP35_11175).
(6) UDP-N-acetyl-3-(1-carboxyvinyl)-D-glucosamine => UDP-N-acetylmuramate. UDP-N-acetylmuramate + NAD+ <=> UDP-N-acetyl-3-(1-carboxyvinyl)-D-glucosamine + NADH + H+ (R03191, EC 1.3.1.98). Catalysed by UDP-N-acetylmuramate dehydrogenase: murB (KSP35_05540). Alternatively: UDP-N-acetylmuramate + NADP+ <=> UDP-N-acetyl-3-(1-carboxyvinyl)-D-glucosamine + NADPH + H+ (R03192, EC 1.3.1.98). Catalysed by UDP-N-acetylmuramate dehydrogenase: murB.

[GDP-D-Rha biosynthesis, GDP-Man => GDP-D-Rha (module M01018, partly present)]
(1) GDP-mannose => GDP-4-dehydro-6-deoxy-D-mannose. Reaction R00888. No gene is listed for this step.
(2) GDP-4-dehydro-6-deoxy-D-mannose => GDP-6-deoxy-D-mannose. GDP-6-deoxy-D-mannose + NAD+ <=> GDP-4-dehydro-6-deoxy-D-mannose + NADH + H+ (R03397, EC 1.1.1.281). Catalysed by GDP-4-dehydro-6-deoxy-D-mannose reductase: KSP35_08645. Alternatively: GDP-6-deoxy-D-mannose + NADP+ <=> GDP-4-dehydro-6-deoxy-D-mannose + NADPH + H+ (R03399, EC 1.1.1.281). Catalysed by GDP-4-dehydro-6-deoxy-D-mannose reductase: KSP35_08645.

[Further reactions]
* UDP-N-acetyl-alpha-D-glucosamine => UDP-N-acetyl-2-amino-2-deoxy-D-glucuronate. UDP-N-acetyl-alpha-D-glucosamine + 2 NAD+ + H2O <=> UDP-N-acetyl-2-amino-2-deoxy-D-glucuronate + 2 NADH + 2 H+ (R00421, EC 1.1.1.136). Catalysed by UDP-N-acetyl-D-glucosamine dehydrogenase: KSP35_00275.
* D-glycero-alpha-D-manno-Heptose 7-phosphate => D-glycero-alpha-D-manno-Heptose 1,7-bisphosphate. D-glycero-alpha-D-manno-Heptose 7-phosphate + ATP <=> D-glycero-alpha-D-manno-Heptose 1,7-bisphosphate + ADP (R09770, EC 2.7.1.168). Catalysed by D-glycero-alpha-D-manno-heptose-7-phosphate kinase: KSP35_05855.
* N-Acetylmuramic acid alpha-1-phosphate => UDP-N-acetylmuramate. N-Acetylmuramic acid alpha-1-phosphate + UTP <=> UDP-N-acetylmuramate + Diphosphate (R11025, EC 2.7.7.99). Catalysed by N-acetyl-alpha-D-muramate 1-phosphate uridylyltransferase: KSP35_07175.
* UDP-glucose => UDP-glucuronate. UDP-glucose + H2O + 2 NAD+ <=> UDP-glucuronate + 2 NADH + 2 H+ (R00286, EC 1.1.1.22). Catalysed by UDPglucose 6-dehydrogenase: KSP35_00820.
* GDP-4-dehydro-6-deoxy-D-mannose => GDP-L-fucose. GDP-L-fucose + NADP+ <=> GDP-4-dehydro-6-deoxy-D-mannose + NADPH + H+ (R05692, EC 1.1.1.271). Catalysed by GDP-L-fucose synthase: KSP35_00835.
* UDP-N-acetyl-alpha-D-glucosamine <=> UDP-N-acetyl-D-mannosamine (R00420, EC 5.1.3.14). Catalysed by UDP-N-acetylglucosamine 2-epimerase (non-hydrolysing): KSP35_16505.
* UDP-glucose <=> UDP-alpha-D-galactose (R00291, EC 5.1.3.2). Catalysed by UDP-glucose 4-epimerase: KSP35_00865, KSP35_12670, KSP35_14300.
* dTDP-6-deoxy-beta-L-talose <=> dTDP-L-rhamnose (R10279, EC 5.1.3.25). Catalysed by dTDP-L-rhamnose 4-epimerase: KSP35_14800.
* alpha-D-Glucose 6-phosphate <=> D-Fructose 6-phosphate (R13199, EC 5.3.1.9). Catalysed by glucose-6-phosphate isomerase: KSP35_17610; glucose/mannose-6-phosphate isomerase: KSP35_08515.

[Modules complete in this genome]
* UDP-Glc biosynthesis, Glc => UDP-Glc (M00549)
* UDP-Gal biosynthesis, Gal => UDP-Gal (M00554)
* dTDP-L-Rha biosynthesis, Glc-1P => dTDP-L-Rha (M00793)
* GDP-Man biosynthesis, Fru-6P => GDP-Man (M01000)
